Aminobenzoate degradation in Leptospira interrogans serovar Icterohaemorrhagiae
Subsystem of 90062.4 (emmamglass/PATHGENN), a genome-scale metabolic model of Leptospira interrogans serovar Icterohaemorrhagiae. It holds 4 reactions and 8 genes.
The model file names no subsystems; reactions are grouped by the subsystem or pathway that their identifiers have in BiGG, VMH, KEGG or MetaCyc, so a group may be only a fragment of its pathway.
Identifiers like lil:LA_3975 are KEGG genes, often of other species, which seem to stand in for this genome's matching genes.

reaction | equation | compartment | EC | gene rule | PMID
Benzoyl phosphate phosphohydrolase | Benzoyl phosphate + H2O => Benzoate + Phosphate + H+ | cytosol | 3.6.1.7 | lil:LA_3975 | -
4-Hydroxybenzoate Carboxy-Lyase (Phenol-Forming) | 4-Hydroxybenzoate + H+ => Phenol + CO2 | cytosol | 4.1.1.61 | din:Selin_2041 or lil:LA_2335 or lie:LIF_A1901 | -
Acylamide aminohydrolase | Benzamide + H2O => NH3 + Benzoate | cytosol | 3.5.1.4 | fbt:D770_25305 or lagg:B0E33_10030 or lic:LIC_12392 | -
4-Nitrophenylphosphatase | 4-Nitrophenyl phosphate + H2O <=> PNP + Phosphate | cytosol | 3.1.3.1, 3.1.3.2, 3.1.3.41 | got:AXE85_03695 | -

Genes: lil:LA_3975, din:Selin_2041, lil:LA_2335, lie:LIF_A1901, fbt:D770_25305, lagg:B0E33_10030, lic:LIC_12392, got:AXE85_03695